AGORA2 Escherichia coli KTE187: Fatty acid synthesis
Organism: Escherichia coli KTE187
133 reactions and 15 genes.

1. 10-methyl-trans-undec-2-enoyl-ACPNAD+ oxidoreductase (A-specific), EC 1.3.1.9
   10-methyl-trans-undec-2-enoyl-ACP + proton + Nicotinamide adenine dinucleotide - reduced => 10-methyl-undecanoyl-ACP + Nicotinamide adenine dinucleotide  (cytosol)
   Genes: A13K_RS13895

2. 10-methyl-undecanoyl-ACPmalonyl-[acyl-carrier-protein] C-acyltransferase (decarboxylating), EC 2.3.1.41
   10-methyl-undecanoyl-ACP + proton + Malonyl-[acyl-carrier protein] => 12-methyl-3-oxo-tridecanoyl-ACP + acyl carrier protein + Carbon dioxide  (cytosol)
   Genes: A13K_RS15145 and A13K_RS15125

3. 12-methyl-3-oxo-tridecanoyl-ACPNADP+ oxidoreductase, EC 1.1.1.100
   12-methyl-3-oxo-tridecanoyl-ACP + proton + Nicotinamide adenine dinucleotide phosphate - reduced <=> 12-methyl-3-hydroxy-tridecanoyl-ACP + Nicotinamide adenine dinucleotide phosphate  (cytosol)
   Genes: A13K_RS15135 or A13K_RS21135

4. Fatty-acyl-ACP synthase (n-C14:0ACP), reversed
   acyl carrier protein + Carbon dioxide + Water + Myristoyl-ACP (n-C14:0ACP) + 2 Nicotinamide adenine dinucleotide phosphate => Dodecanoyl-ACP (n-C12:0ACP) + 3 proton + Malonyl-[acyl-carrier protein] + 2 Nicotinamide adenine dinucleotide phosphate - reduced  (cytosol)

5. 3-oxoacyl-[acyl-carrier-protein] synthase (n-C14:0), EC 2.3.1.41
   Dodecanoyl-ACP (n-C12:0ACP) + proton + Malonyl-[acyl-carrier protein] => 3-Oxotetradecanoyl-[acyl-carrier protein] + acyl carrier protein + Carbon dioxide  (cytosol)
   Genes: (A13K_RS15145 and A13K_RS15125) or A13K_RS08475

6. 3-oxoacyl-[acyl-carrier-protein] reductase (n-C14:0), EC 1.1.1.100
   3-Oxotetradecanoyl-[acyl-carrier protein] + proton + Nicotinamide adenine dinucleotide phosphate - reduced <=> (R)-3-Hydroxytetradecanoyl-[acyl-carrier protein] + Nicotinamide adenine dinucleotide phosphate  (cytosol)
   Genes: A13K_RS21135 or A13K_RS15135

7. 3-hydroxyacyl-[acyl-carrier-protein] dehydratase (n-C14:0), EC 4.2.1.59
   (R)-3-Hydroxytetradecanoyl-[acyl-carrier protein] => Water + trans-Tetradec-2-enoyl-[acyl-carrier protein]  (cytosol)

8. enoyl-[acyl-carrier-protein] reductase (NADH) (n-C14:0), EC 1.3.1.9
   proton + Nicotinamide adenine dinucleotide - reduced + trans-Tetradec-2-enoyl-[acyl-carrier protein] => Myristoyl-ACP (n-C14:0ACP) + Nicotinamide adenine dinucleotide  (cytosol)
   Genes: A13K_RS13895

9. 3-oxoacyl-[acyl-carrier-protein] synthase (n-C16:0), EC 2.3.1.41
   proton + Malonyl-[acyl-carrier protein] + Myristoyl-ACP (n-C14:0ACP) => 3-Oxohexadecanoyl-[acyl-carrier protein] + acyl carrier protein + Carbon dioxide  (cytosol)
   Genes: (A13K_RS15125 and A13K_RS15145) or A13K_RS08475

10. 3-oxoacyl-[acyl-carrier-protein] reductase (n-C16:0), EC 1.1.1.100
   3-Oxohexadecanoyl-[acyl-carrier protein] + proton + Nicotinamide adenine dinucleotide phosphate - reduced <=> R-3-hydroxypalmitoyl-[acyl-carrier protein] + Nicotinamide adenine dinucleotide phosphate  (cytosol)
   Genes: A13K_RS15135 or A13K_RS21135

11. 3-hydroxyacyl-[acyl-carrier-protein] dehydratase (n-C16:0), EC 4.2.1.59
   R-3-hydroxypalmitoyl-[acyl-carrier protein] => Water + trans-Hexadec-2-enoyl-[acyl-carrier protein]  (cytosol)

12. enoyl-[acyl-carrier-protein] reductase (NADH) (n-C16:0), EC 1.3.1.9
   proton + Nicotinamide adenine dinucleotide - reduced + trans-Hexadec-2-enoyl-[acyl-carrier protein] => Nicotinamide adenine dinucleotide + Palmitoyl-ACP (n-C16:0ACP)  (cytosol)
   Genes: A13K_RS13895

13. 3-oxoacyl-[acyl-carrier-protein] synthase (n-C18:0), EC 2.3.1.41
   proton + Malonyl-[acyl-carrier protein] + Palmitoyl-ACP (n-C16:0ACP) => 3-Oxooctadecanoyl-[acyl-carrier protein] + acyl carrier protein + Carbon dioxide  (cytosol)
   Genes: A13K_RS15145 and A13K_RS15125

14. 3-oxoacyl-[acyl-carrier-protein] reductase (n-C18:0), EC 1.1.1.100
   3-Oxooctadecanoyl-[acyl-carrier protein] + proton + Nicotinamide adenine dinucleotide phosphate - reduced <=> (R)-3-Hydroxyoctadecanoyl-[acyl-carrier protein] + Nicotinamide adenine dinucleotide phosphate  (cytosol)
   Genes: A13K_RS15135 or A13K_RS21135

15. 3-hydroxyacyl-[acyl-carrier-protein] dehydratase (n-C18:0), EC 4.2.1.59
   (R)-3-Hydroxyoctadecanoyl-[acyl-carrier protein] => Water + trans-octadec-2-enoyl-[acyl-carrier protein]  (cytosol)

16. enoyl-[acyl-carrier-protein] reductase (NADH) (n-C18:0), EC 1.3.1.9
   proton + Nicotinamide adenine dinucleotide - reduced + trans-octadec-2-enoyl-[acyl-carrier protein] => Nicotinamide adenine dinucleotide + Octadecanoyl-ACP (n-C18:0ACP)  (cytosol)
   Genes: A13K_RS13895

17. 3-oxoacyl-[acyl-carrier-protein] synthase (n-C10:0), EC 2.3.1.41
   proton + Malonyl-[acyl-carrier protein] + Octanoyl-ACP (n-C8:0ACP) => 3-Oxodecanoyl-[acyl-carrier protein] + acyl carrier protein + Carbon dioxide  (cytosol)
   Genes: (A13K_RS15125 and A13K_RS15145) or A13K_RS08475

18. 3-oxoacyl-[acyl-carrier-protein] reductase (n-C10:0), EC 1.1.1.100
   3-Oxodecanoyl-[acyl-carrier protein] + proton + Nicotinamide adenine dinucleotide phosphate - reduced <=> (R)-3-Hydroxydecanoyl-[acyl-carrier protein] + Nicotinamide adenine dinucleotide phosphate  (cytosol)
   Genes: A13K_RS21135 or A13K_RS15135

19. 3-hydroxyacyl-[acyl-carrier-protein] dehydratase (n-C10:0), EC 4.2.1.59
   (R)-3-Hydroxydecanoyl-[acyl-carrier protein] => Water + trans-Dec-2-enoyl-[acyl-carrier protein]  (cytosol)

20. enoyl-[acyl-carrier-protein] reductase (NADH) (n-C10:0), EC 1.3.1.9
   proton + Nicotinamide adenine dinucleotide - reduced + trans-Dec-2-enoyl-[acyl-carrier protein] => Decanoyl-ACP (n-C10:0ACP) + Nicotinamide adenine dinucleotide  (cytosol)
   Genes: A13K_RS13895

21. 3-oxoacyl-[acyl-carrier-protein] synthase (n-C12:0), EC 2.3.1.41
   Decanoyl-ACP (n-C10:0ACP) + proton + Malonyl-[acyl-carrier protein] => 3-Oxododecanoyl-[acyl-carrier protein] + acyl carrier protein + Carbon dioxide  (cytosol)
   Genes: (A13K_RS15125 and A13K_RS15145) or A13K_RS08475

22. 3-oxoacyl-[acyl-carrier-protein] reductase (n-C12:0), EC 1.1.1.100
   3-Oxododecanoyl-[acyl-carrier protein] + proton + Nicotinamide adenine dinucleotide phosphate - reduced <=> (R)-3-Hydroxydodecanoyl-[acyl-carrier protein] + Nicotinamide adenine dinucleotide phosphate  (cytosol)
   Genes: A13K_RS15135 or A13K_RS21135

23. 3-hydroxyacyl-[acyl-carrier-protein] dehydratase (n-C12:0), EC 4.2.1.59
   (R)-3-Hydroxydodecanoyl-[acyl-carrier protein] => Water + trans-Dodec-2-enoyl-[acyl-carrier protein]  (cytosol)

24. enoyl-[acyl-carrier-protein] reductase (NADH) (n-C12:0), EC 1.3.1.9
   proton + Nicotinamide adenine dinucleotide - reduced + trans-Dodec-2-enoyl-[acyl-carrier protein] => Dodecanoyl-ACP (n-C12:0ACP) + Nicotinamide adenine dinucleotide  (cytosol)
   Genes: A13K_RS13895

25. 10-methyl-dodecanoyl-ACPmalonyl-[acyl-carrier-protein] C-acyltransferase (decarboxylating), EC 2.3.1.41
   10-methyl-dodecanoyl-ACP + proton + Malonyl-[acyl-carrier protein] => 12-methyl-3-oxo-tetra-decanoyl-ACP + acyl carrier protein + Carbon dioxide  (cytosol)
   Genes: A13K_RS15145 and A13K_RS15125

26. 12-methyl-3-oxo-tetra-decanoyl-ACPNADP+ oxidoreductase, EC 1.1.1.100
   12-methyl-3-oxo-tetra-decanoyl-ACP + proton + Nicotinamide adenine dinucleotide phosphate - reduced <=> 12-methyl-3-hydroxy-tetra-decanoyl-ACP + Nicotinamide adenine dinucleotide phosphate  (cytosol)
   Genes: A13K_RS21135 or A13K_RS15135

27. 12-methyl-3-hydroxy-tetra-decanoyl-ACP hydro-lyase, EC 4.2.1.59
   12-methyl-3-hydroxy-tetra-decanoyl-ACP => 12-methyl-trans-tetra-dec-2-enoyl-ACP + Water  (cytosol)

28. 12-methyl-trans-tetra-dec-2-enoyl-ACPNAD+ oxidoreductase (A-specific), EC 1.3.1.9
   12-methyl-trans-tetra-dec-2-enoyl-ACP + proton + Nicotinamide adenine dinucleotide - reduced => 12-methyl-tetra-decanoyl-ACP + Nicotinamide adenine dinucleotide  (cytosol)
   Genes: A13K_RS13895

29. 12-methyl-tetra-decanoyl-ACPmalonyl-[acyl-carrier-protein] C-acyltransferase (decarboxylating), EC 2.3.1.41
   12-methyl-tetra-decanoyl-ACP + proton + Malonyl-[acyl-carrier protein] => 14-methyl-3-oxo-hexa-decanoyl-ACP + acyl carrier protein + Carbon dioxide  (cytosol)
   Genes: A13K_RS15125 and A13K_RS15145

30. 14-methyl-3-oxo-hexa-decanoyl-ACPNADP+ oxidoreductase, EC 1.1.1.100
   14-methyl-3-oxo-hexa-decanoyl-ACP + proton + Nicotinamide adenine dinucleotide phosphate - reduced <=> 14-methyl-3-hydroxy-hexa-decanoyl-ACP + Nicotinamide adenine dinucleotide phosphate  (cytosol)
   Genes: A13K_RS21135 or A13K_RS15135

31. 14-methyl-3-hydroxy-hexa-decanoyl-ACP hydro-lyase, EC 4.2.1.59
   14-methyl-3-hydroxy-hexa-decanoyl-ACP => 14-methyl-trans-hexa-dec-2-enoyl-ACP + Water  (cytosol)

32. 14-methyl-trans-hexa-dec-2-enoyl-ACPNAD+ oxidoreductase (A-specific), EC 1.3.1.9
   14-methyl-trans-hexa-dec-2-enoyl-ACP + proton + Nicotinamide adenine dinucleotide - reduced => 14-methyl-hexa-decanoyl-ACP + Nicotinamide adenine dinucleotide  (cytosol)
   Genes: A13K_RS13895

33. 11-methyl-dodecanoyl-ACPmalonyl-[acyl-carrier-protein] C-acyltransferase (decarboxylating), EC 2.3.1.41
   11-methyl-dodecanoyl-ACP + proton + Malonyl-[acyl-carrier protein] => 13-methyl-3-oxo-tetra-decanoyl-ACP + acyl carrier protein + Carbon dioxide  (cytosol)
   Genes: A13K_RS15125 and A13K_RS15145

34. 13-methyl-3-oxo-tetra-decanoyl-ACPNADP+ oxidoreductase, EC 1.1.1.100
   13-methyl-3-oxo-tetra-decanoyl-ACP + proton + Nicotinamide adenine dinucleotide phosphate - reduced <=> 13-methyl-3-hydroxy-tetra-decanoyl-ACP + Nicotinamide adenine dinucleotide phosphate  (cytosol)
   Genes: A13K_RS21135 or A13K_RS15135

35. 13-methyl-3-hydroxy-tetra-decanoyl-ACP hydro-lyase, EC 4.2.1.59
   13-methyl-3-hydroxy-tetra-decanoyl-ACP => 13-methyl-trans-tetra-dec-2-enoyl-ACP + Water  (cytosol)

36. 13-methyl-trans-tetra-dec-2-enoyl-ACPNAD+ oxidoreductase (A-specific), EC 1.3.1.9
   13-methyl-trans-tetra-dec-2-enoyl-ACP + proton + Nicotinamide adenine dinucleotide - reduced => 13-methyl-tetra-decanoyl-ACP + Nicotinamide adenine dinucleotide  (cytosol)
   Genes: A13K_RS13895

37. 13-methyl-tetra-decanoyl-ACPmalonyl-[acyl-carrier-protein] C-acyltransferase (decarboxylating), EC 2.3.1.41
   13-methyl-tetra-decanoyl-ACP + proton + Malonyl-[acyl-carrier protein] => 15-methyl-3-oxo-hexa-decanoyl-ACP + acyl carrier protein + Carbon dioxide  (cytosol)
   Genes: A13K_RS15145 and A13K_RS15125

38. 15-methyl-3-oxo-hexa-decanoyl-ACPNADP+ oxidoreductase, EC 1.1.1.100
   15-methyl-3-oxo-hexa-decanoyl-ACP + proton + Nicotinamide adenine dinucleotide phosphate - reduced <=> 15-methyl-3-hydroxy-hexa-decanoyl-ACP + Nicotinamide adenine dinucleotide phosphate  (cytosol)
   Genes: A13K_RS21135 or A13K_RS15135

39. 15-methyl-3-hydroxy-hexa-decanoyl-ACP hydro-lyase, EC 4.2.1.59
   15-methyl-3-hydroxy-hexa-decanoyl-ACP => 15-methyl-trans-hexa-dec-2-enoyl-ACP + Water  (cytosol)

40. 15-methyl-trans-hexa-dec-2-enoyl-ACPNAD+ oxidoreductase (A-specific), EC 1.3.1.9
   15-methyl-trans-hexa-dec-2-enoyl-ACP + proton + Nicotinamide adenine dinucleotide - reduced => 15-methyl-hexa-decanoyl-ACP + Nicotinamide adenine dinucleotide  (cytosol)
   Genes: A13K_RS13895

41. 12-methyl-tridecanoyl-ACPmalonyl-[acyl-carrier-protein] C-acyltransferase (decarboxylating), EC 2.3.1.41
   12-methyl-tridecanoyl-ACP + proton + Malonyl-[acyl-carrier protein] => 14-methyl-3-oxo-pentadecanoyl-ACP + acyl carrier protein + Carbon dioxide  (cytosol)
   Genes: A13K_RS15125 and A13K_RS15145

42. 14-methyl-3-oxo-pentadecanoyl-ACPNADP+ oxidoreductase, EC 1.1.1.100
   14-methyl-3-oxo-pentadecanoyl-ACP + proton + Nicotinamide adenine dinucleotide phosphate - reduced <=> 14-methyl-3-hydroxy-pentadecanoyl-ACP + Nicotinamide adenine dinucleotide phosphate  (cytosol)
   Genes: A13K_RS21135 or A13K_RS15135

43. 2-methylpropionyl-ACPmalonyl-[acyl-carrier-protein] C-acyltransferase (decarboxylating), EC 2.3.1.41
   2-methylpropionyl-ACP,isobutyryl-ACP + proton + Malonyl-[acyl-carrier protein] => 4-methyl-3-oxo-pentanoyl-ACP + acyl carrier protein + Carbon dioxide  (cytosol)
   Genes: A13K_RS15125 and A13K_RS15145

44. 4-methyl-3-oxo-pentanoyl-ACPNADP+ oxidoreductase, EC 1.1.1.100
   4-methyl-3-oxo-pentanoyl-ACP + proton + Nicotinamide adenine dinucleotide phosphate - reduced <=> 4-methyl-3-hydroxy-pentanoyl-ACP + Nicotinamide adenine dinucleotide phosphate  (cytosol)
   Genes: A13K_RS15135 or A13K_RS21135

45. 3-methylbutanoyl-ACPmalonyl-[acyl-carrier-protein] C-acyltransferase (decarboxylating), EC 2.3.1.41
   3-methylbutanoyl-ACP,isovaleryl-ACP + proton + Malonyl-[acyl-carrier protein] => 5-methyl-3-oxo-hexanoyl-ACP + acyl carrier protein + Carbon dioxide  (cytosol)
   Genes: A13K_RS15145 and A13K_RS15125

46. 5-methyl-3-oxo-hexanoyl-ACPNADP+ oxidoreductase, EC 1.1.1.100
   5-methyl-3-oxo-hexanoyl-ACP + proton + Nicotinamide adenine dinucleotide phosphate - reduced <=> 5-methyl-3-hydroxy-hexanoyl-ACP + Nicotinamide adenine dinucleotide phosphate  (cytosol)
   Genes: A13K_RS15135 or A13K_RS21135

47. 5-methyl-3-hydroxy-hexanoyl-ACP hydro-lyase, EC 4.2.1.59
   5-methyl-3-hydroxy-hexanoyl-ACP => 5-methyl-trans-hex-2-enoyl-ACP + Water  (cytosol)

48. 5-methyl-trans-hex-2-enoyl-ACPNAD+ oxidoreductase (A-specific), EC 1.3.1.9
   5-methyl-trans-hex-2-enoyl-ACP + proton + Nicotinamide adenine dinucleotide - reduced => 5-methyl-hexanoyl-ACP + Nicotinamide adenine dinucleotide  (cytosol)
   Genes: A13K_RS13895

49. 5-methyl-hexanoyl-ACPmalonyl-[acyl-carrier-protein] C-acyltransferase (decarboxylating), EC 2.3.1.41
   5-methyl-hexanoyl-ACP + proton + Malonyl-[acyl-carrier protein] => 7-methyl-3-oxo-octanoyl-ACP + acyl carrier protein + Carbon dioxide  (cytosol)
   Genes: A13K_RS15145 and A13K_RS15125

50. 7-methyl-3-oxo-octanoyl-ACPNADP+ oxidoreductase, EC 1.1.1.100
   7-methyl-3-oxo-octanoyl-ACP + proton + Nicotinamide adenine dinucleotide phosphate - reduced <=> 7-methyl-3-hydroxy-octanoyl-ACP + Nicotinamide adenine dinucleotide phosphate  (cytosol)
   Genes: A13K_RS21135 or A13K_RS15135

51. 7-methyl-3-hydroxy-octanoyl-ACP hydro-lyase, EC 4.2.1.59
   7-methyl-3-hydroxy-octanoyl-ACP => 7-methyl-trans-oct-2-enoyl-ACP + Water  (cytosol)

52. 7-methyl-trans-oct-2-enoyl-ACPNAD+ oxidoreductase (A-specific), EC 1.3.1.9
   7-methyl-trans-oct-2-enoyl-ACP + proton + Nicotinamide adenine dinucleotide - reduced => 7-methyl-octanoyl-ACP + Nicotinamide adenine dinucleotide  (cytosol)
   Genes: A13K_RS13895

53. 7-methyl-octanoyl-ACPmalonyl-[acyl-carrier-protein] C-acyltransferase (decarboxylating), EC 2.3.1.41
   7-methyl-octanoyl-ACP + proton + Malonyl-[acyl-carrier protein] => 9-methyl-3-oxo-decanoyl-ACP + acyl carrier protein + Carbon dioxide  (cytosol)
   Genes: A13K_RS15145 and A13K_RS15125

54. 9-methyl-3-oxo-decanoyl-ACPNADP+ oxidoreductase, EC 1.1.1.100
   9-methyl-3-oxo-decanoyl-ACP + proton + Nicotinamide adenine dinucleotide phosphate - reduced <=> 9-methyl-3-hydroxy-decanoyl-ACP + Nicotinamide adenine dinucleotide phosphate  (cytosol)
   Genes: A13K_RS21135 or A13K_RS15135

55. 9-methyl-3-hydroxy-decanoyl-ACP hydro-lyase, EC 4.2.1.59
   9-methyl-3-hydroxy-decanoyl-ACP => 9-methyl-trans-dec-2-enoyl-ACP + Water  (cytosol)

56. 9-methyl-trans-dec-2-enoyl-ACPNAD+ oxidoreductase (A-specific), EC 1.3.1.9
   9-methyl-trans-dec-2-enoyl-ACP + proton + Nicotinamide adenine dinucleotide - reduced => 9-methyl-decanoyl-ACP + Nicotinamide adenine dinucleotide  (cytosol)
   Genes: A13K_RS13895

57. 9-methyl-decanoyl-ACPmalonyl-[acyl-carrier-protein] C-acyltransferase (decarboxylating), EC 2.3.1.41
   9-methyl-decanoyl-ACP + proton + Malonyl-[acyl-carrier protein] => 11-methyl-3-oxo-dodecanoyl-ACP + acyl carrier protein + Carbon dioxide  (cytosol)
   Genes: A13K_RS15125 and A13K_RS15145

58. 11-methyl-3-oxo-dodecanoyl-ACPNADP+ oxidoreductase, EC 1.1.1.100
   11-methyl-3-oxo-dodecanoyl-ACP + proton + Nicotinamide adenine dinucleotide phosphate - reduced <=> 11-methyl-3-hydroxy-dodecanoyl-ACP + Nicotinamide adenine dinucleotide phosphate  (cytosol)
   Genes: A13K_RS15135 or A13K_RS21135

59. 11-methyl-3-hydroxy-dodecanoyl-ACP hydro-lyase, EC 4.2.1.59
   11-methyl-3-hydroxy-dodecanoyl-ACP => 11-methyl-trans-dodec-2-enoyl-ACP + Water  (cytosol)

60. 11-methyl-trans-dodec-2-enoyl-ACPNAD+ oxidoreductase (A-specific), EC 1.3.1.9
   11-methyl-trans-dodec-2-enoyl-ACP + proton + Nicotinamide adenine dinucleotide - reduced => 11-methyl-dodecanoyl-ACP + Nicotinamide adenine dinucleotide  (cytosol)
   Genes: A13K_RS13895

61. 4-methyl-3-oxo-hexanoyl-ACPmalonyl-[acyl-carrier-protein] C-acyltransferase (decarboxylating), EC 2.3.1.41
   2-methylbutanoyl-ACP,2-methylbutyryl-ACP + proton + Malonyl-[acyl-carrier protein] => 4-methyl-3-oxo-hexanoyl-ACP + acyl carrier protein + Carbon dioxide  (cytosol)
   Genes: A13K_RS15145 and A13K_RS15125

62. 4-methyl-3-oxo-hexanoyl-ACPNADP+ oxidoreductase, EC 1.1.1.100
   4-methyl-3-oxo-hexanoyl-ACP + proton + Nicotinamide adenine dinucleotide phosphate - reduced <=> 4-methyl-3-hydroxy-hexanoyl-ACP + Nicotinamide adenine dinucleotide phosphate  (cytosol)
   Genes: A13K_RS15135 or A13K_RS21135

63. 4-methyl-3-hydroxy-hexanoyl-ACP hydro-lyase, EC 4.2.1.59
   4-methyl-3-hydroxy-hexanoyl-ACP => 4-methyl-trans-hex-2-enoyl-ACP + Water  (cytosol)

64. 4-methyl-trans-hex-2-enoyl-ACPNAD+ oxidoreductase (A-specific), EC 1.3.1.9
   4-methyl-trans-hex-2-enoyl-ACP + proton + Nicotinamide adenine dinucleotide - reduced => 4-methyl-hexanoyl-ACP + Nicotinamide adenine dinucleotide  (cytosol)
   Genes: A13K_RS13895

65. 4-methyl-hexanoyl-ACPmalonyl-[acyl-carrier-protein] C-acyltransferase (decarboxylating), EC 2.3.1.41
   4-methyl-hexanoyl-ACP + proton + Malonyl-[acyl-carrier protein] => 6-methyl-3-oxo-octanoyl-ACP + acyl carrier protein + Carbon dioxide  (cytosol)
   Genes: A13K_RS15125 and A13K_RS15145

66. 6-methyl-3-oxo-octanoyl-ACPNADP+ oxidoreductase, EC 1.1.1.100
   6-methyl-3-oxo-octanoyl-ACP + proton + Nicotinamide adenine dinucleotide phosphate - reduced <=> 6-methyl-3-hydroxy-octanoyl-ACP + Nicotinamide adenine dinucleotide phosphate  (cytosol)
   Genes: A13K_RS15135 or A13K_RS21135

67. 6-methyl-3-hydroxy-octanoyl-ACP hydro-lyase, EC 4.2.1.59
   6-methyl-3-hydroxy-octanoyl-ACP => 6-methyl-trans-oct-2-enoyl-ACP + Water  (cytosol)

68. 6-methyl-trans-oct-2-enoyl-ACPNAD+ oxidoreductase (A-specific), EC 1.3.1.9
   6-methyl-trans-oct-2-enoyl-ACP + proton + Nicotinamide adenine dinucleotide - reduced => 6-methyl-octanoyl-ACP + Nicotinamide adenine dinucleotide  (cytosol)
   Genes: A13K_RS13895

69. 6-methyl-octanoyl-ACPmalonyl-[acyl-carrier-protein] C-acyltransferase (decarboxylating), EC 2.3.1.41
   6-methyl-octanoyl-ACP + proton + Malonyl-[acyl-carrier protein] => 8-methyl-3-oxo-decanoyl-ACP + acyl carrier protein + Carbon dioxide  (cytosol)
   Genes: A13K_RS15145 and A13K_RS15125

70. 8-methyl-3-oxo-decanoyl-ACPNADP+ oxidoreductase, EC 1.1.1.100
   8-methyl-3-oxo-decanoyl-ACP + proton + Nicotinamide adenine dinucleotide phosphate - reduced <=> 8-methyl-3-hydroxy-decanoyl-ACP + Nicotinamide adenine dinucleotide phosphate  (cytosol)
   Genes: A13K_RS15135 or A13K_RS21135

71. 8-methyl-3-hydroxy-decanoyl-ACP hydro-lyase, EC 4.2.1.59
   8-methyl-3-hydroxy-decanoyl-ACP => 8-methyl-trans-dec-2-enoyl-ACP + Water  (cytosol)

72. 8-methyl-trans-dec-2-enoyl-ACPNAD+ oxidoreductase (A-specific), EC 1.3.1.9
   8-methyl-trans-dec-2-enoyl-ACP + proton + Nicotinamide adenine dinucleotide - reduced => 8-methyl-decanoyl-ACP + Nicotinamide adenine dinucleotide  (cytosol)
   Genes: A13K_RS13895

73. 8-methyl-decanoyl-ACPmalonyl-[acyl-carrier-protein] C-acyltransferase (decarboxylating), EC 2.3.1.41
   8-methyl-decanoyl-ACP + proton + Malonyl-[acyl-carrier protein] => 10-methyl-3-oxo-dodecanoyl-ACP + acyl carrier protein + Carbon dioxide  (cytosol)
   Genes: A13K_RS15125 and A13K_RS15145

74. 10-methyl-3-oxo-dodecanoyl-ACPNADP+ oxidoreductase, EC 1.1.1.100
   10-methyl-3-oxo-dodecanoyl-ACP + proton + Nicotinamide adenine dinucleotide phosphate - reduced <=> 10-methyl-3-hydroxy-dodecanoyl-ACP + Nicotinamide adenine dinucleotide phosphate  (cytosol)
   Genes: A13K_RS15135 or A13K_RS21135

75. 10-methyl-3-hydroxy-dodecanoyl-ACP hydro-lyase, EC 4.2.1.59
   10-methyl-3-hydroxy-dodecanoyl-ACP => 10-methyl-trans-dodec-2-enoyl-ACP + Water  (cytosol)

76. 10-methyl-trans-dodec-2-enoyl-ACPNAD+ oxidoreductase (A-specific), EC 1.3.1.9
   10-methyl-trans-dodec-2-enoyl-ACP + proton + Nicotinamide adenine dinucleotide - reduced => 10-methyl-dodecanoyl-ACP + Nicotinamide adenine dinucleotide  (cytosol)
   Genes: A13K_RS13895

77. 4-methyl-pentanoyl-ACPmalonyl-[acyl-carrier-protein] C-acyltransferase (decarboxylating), EC 2.3.1.41
   4-methyl-pentanoyl-ACP + proton + Malonyl-[acyl-carrier protein] => 6-methyl-3-oxo-heptanoyl-ACP + acyl carrier protein + Carbon dioxide  (cytosol)
   Genes: A13K_RS15125 and A13K_RS15145

78. 6-methyl-3-oxo-heptanoyl-ACPNADP+ oxidoreductase, EC 1.1.1.100
   6-methyl-3-oxo-heptanoyl-ACP + proton + Nicotinamide adenine dinucleotide phosphate - reduced <=> 6-methyl-3-hydroxy-heptanoyl-ACP + Nicotinamide adenine dinucleotide phosphate  (cytosol)
   Genes: A13K_RS15135 or A13K_RS21135

79. 3-oxoacyl-[acyl-carrier-protein] synthase (n-C6:0), EC 2.3.1.41
   Butyryl-ACP (n-C4:0ACP) + proton + Malonyl-[acyl-carrier protein] => 3-Oxohexanoyl-[acyl-carrier protein] + acyl carrier protein + Carbon dioxide  (cytosol)
   Genes: (A13K_RS15145 and A13K_RS15125) or A13K_RS08475

80. 3-oxoacyl-[acyl-carrier-protein] reductase (n-C6:0), EC 1.1.1.100
   3-Oxohexanoyl-[acyl-carrier protein] + proton + Nicotinamide adenine dinucleotide phosphate - reduced <=> (R)-3-Hydroxyhexanoyl-[acyl-carrier protein] + Nicotinamide adenine dinucleotide phosphate  (cytosol)
   Genes: A13K_RS15135 or A13K_RS21135

81. 3-hydroxyacyl-[acyl-carrier-protein] dehydratase (n-C6:0), EC 4.2.1.59
   (R)-3-Hydroxyhexanoyl-[acyl-carrier protein] => Water + trans-Hex-2-enoyl-[acyl-carrier protein]  (cytosol)

82. enoyl-[acyl-carrier-protein] reductase (NADH) (n-C6:0), EC 1.3.1.9
   proton + Nicotinamide adenine dinucleotide - reduced + trans-Hex-2-enoyl-[acyl-carrier protein] => Hexanoyl-ACP (n-C6:0ACP) + Nicotinamide adenine dinucleotide  (cytosol)
   Genes: A13K_RS13895

83. 3-oxoacyl-[acyl-carrier-protein] synthase (n-C8:0), EC 2.3.1.41
   proton + Hexanoyl-ACP (n-C6:0ACP) + Malonyl-[acyl-carrier protein] => 3-Oxooctanoyl-[acyl-carrier protein] + acyl carrier protein + Carbon dioxide  (cytosol)
   Genes: (A13K_RS15145 and A13K_RS15125) or A13K_RS08475

84. 3-oxoacyl-[acyl-carrier-protein] reductase (n-C8:0), EC 1.1.1.100
   3-Oxooctanoyl-[acyl-carrier protein] + proton + Nicotinamide adenine dinucleotide phosphate - reduced <=> (R)-3-Hydroxyoctanoyl-[acyl-carrier protein] + Nicotinamide adenine dinucleotide phosphate  (cytosol)
   Genes: A13K_RS15135 or A13K_RS21135

85. 3-hydroxyacyl-[acyl-carrier-protein] dehydratase (n-C8:0), EC 4.2.1.59
   (R)-3-Hydroxyoctanoyl-[acyl-carrier protein] => Water + trans-Oct-2-enoyl-[acyl-carrier protein]  (cytosol)

86. enoyl-[acyl-carrier-protein] reductase (NADH) (n-C8:0), EC 1.3.1.9
   proton + Nicotinamide adenine dinucleotide - reduced + trans-Oct-2-enoyl-[acyl-carrier protein] => Nicotinamide adenine dinucleotide + Octanoyl-ACP (n-C8:0ACP)  (cytosol)
   Genes: A13K_RS13895

87. 6-methyl-heptanoyl-ACPmalonyl-[acyl-carrier-protein] C-acyltransferase (decarboxylating), EC 2.3.1.41
   6-methyl-heptanoyl-ACP + proton + Malonyl-[acyl-carrier protein] => 8-methyl-3-oxo-nonanoyl-ACP + acyl carrier protein + Carbon dioxide  (cytosol)
   Genes: A13K_RS15145 and A13K_RS15125

88. 8-methyl-3-oxo-nonanoyl-ACPNADP+ oxidoreductase, EC 1.1.1.100
   8-methyl-3-oxo-nonanoyl-ACP + proton + Nicotinamide adenine dinucleotide phosphate - reduced <=> 8-methyl-3-hydroxy-nonanoyl-ACP + Nicotinamide adenine dinucleotide phosphate  (cytosol)
   Genes: A13K_RS21135 or A13K_RS15135

89. 8-methyl-nonanoyl-ACPmalonyl-[acyl-carrier-protein] C-acyltransferase (decarboxylating), EC 2.3.1.41
   8-methyl-nonanoyl-ACP + proton + Malonyl-[acyl-carrier protein] => 10-methyl-3-oxo-undecanoyl-ACP + acyl carrier protein + Carbon dioxide  (cytosol)
   Genes: A13K_RS15145 and A13K_RS15125

90. 10-methyl-3-oxo-undecanoyl-ACPNADP+ oxidoreductase, EC 1.1.1.100
   10-methyl-3-oxo-undecanoyl-ACP + proton + Nicotinamide adenine dinucleotide phosphate - reduced <=> 10-methyl-3-hydroxy-undecanoyl-ACP + Nicotinamide adenine dinucleotide phosphate  (cytosol)
   Genes: A13K_RS21135 or A13K_RS15135

91. beta-ketoacyl-ACP synthase, EC 2.3.1.41
   Acetyl-ACP + proton + Malonyl-[acyl-carrier protein] => acyl carrier protein + Acetoacetyl-ACP + Carbon dioxide  (cytosol)
   Genes: (A13K_RS15125 and A13K_RS15145) or A13K_RS08475

92. 3-oxoacyl-[acyl-carrier-protein] reductase (n-C4:0), EC 1.1.1.100
   Acetoacetyl-ACP + proton + Nicotinamide adenine dinucleotide phosphate - reduced <=> (3R)-3-Hydroxyacyl-[acyl-carrier protein] + Nicotinamide adenine dinucleotide phosphate  (cytosol)
   Genes: A13K_RS21135 or A13K_RS15135

93. 3-hydroxyacyl-[acyl-carrier-protein] dehydratase (n-C4:0), EC 4.2.1.59
   (3R)-3-Hydroxyacyl-[acyl-carrier protein] => But-2-enoyl-[acyl-carrier protein] + Water  (cytosol)

94. enoyl-[acyl-carrier-protein] reductase (NADH) (n-C4:0), EC 1.3.1.9
   But-2-enoyl-[acyl-carrier protein] + proton + Nicotinamide adenine dinucleotide - reduced => Butyryl-ACP (n-C4:0ACP) + Nicotinamide adenine dinucleotide  (cytosol)
   Genes: A13K_RS13895

95. 12-methyl-trans-tridec-2-enoyl-ACPNAD+ oxidoreductase (A-specific), EC 1.3.1.9
   12-methyl-trans-tridec-2-enoyl-ACP + proton + Nicotinamide adenine dinucleotide - reduced => 12-methyl-tridecanoyl-ACP + Nicotinamide adenine dinucleotide  (cytosol)
   Genes: A13K_RS13895

96. 14-methyl-trans-pentadec-2-enoyl-ACPNAD+ oxidoreductase (A-specific), EC 1.3.1.9
   14-methyl-trans-pentadec-2-enoyl-ACP + proton + Nicotinamide adenine dinucleotide - reduced => 14-methyl-pentadecanoyl-ACP + Nicotinamide adenine dinucleotide  (cytosol)
   Genes: A13K_RS13895

97. 4-methyl-trans-pent-2-enoyl-ACPNAD+ oxidoreductase (A-specific), EC 1.3.1.9
   4-methyl-trans-pent-2-enoyl-ACP + proton + Nicotinamide adenine dinucleotide - reduced => 4-methyl-pentanoyl-ACP + Nicotinamide adenine dinucleotide  (cytosol)
   Genes: A13K_RS13895

98. 6-methyl-trans-hept-2-enoyl-ACPNAD+ oxidoreductase (A-specific), EC 1.3.1.9
   6-methyl-trans-hept-2-enoyl-ACP + proton + Nicotinamide adenine dinucleotide - reduced => 6-methyl-heptanoyl-ACP + Nicotinamide adenine dinucleotide  (cytosol)
   Genes: A13K_RS13895

99. 8-methyl-trans-non-2-enoyl-ACPNAD+ oxidoreductase (A-specific), EC 1.3.1.9
   8-methyl-trans-non-2-enoyl-ACP + proton + Nicotinamide adenine dinucleotide - reduced => 8-methyl-nonanoyl-ACP + Nicotinamide adenine dinucleotide  (cytosol)
   Genes: A13K_RS13895

100. 3-hydroxyacyl-CoA dehydratase (3-hydroxyisobutyryl-CoA), EC 4.2.1.17
   2-Methylprop-2-enoyl-CoA + Water => (S)-3-Hydroxyisobutyryl-CoA  (cytosol)
   Genes: WP_001059069.1 or A13K_RS08390 or A13K_RS01060

101. 3-hydroxyacyl-CoA ((R)-3-hydroxybutanoyl-CoA), EC 4.2.1.55
   (R)-3-hydroxybutanoyl-CoA(4-) <=> crotonoyl-CoA(4-) + Water  (cytosol)
   Genes: A13K_RS21145 or A13K_RS22030

102. 3-hydroxyacyl-CoA dehydratase (3-hydroxybutanoyl-CoA), EC 4.2.1.17
   (S)-3-hydroxybutanoyl-CoA(4-) <=> crotonoyl-CoA(4-) + Water  (cytosol)
   Genes: A13K_RS01060 or A13K_RS08390 or WP_001059069.1

103. 2-Methylprop-2-enoyl-CoA (2-Methylbut-2-enoyl-CoA), EC 4.2.1.17
   2-methylcrotonoyl-CoA(4-) + Water <=> (2S,3S)-3-hydroxy-2-methylbutanoyl-CoA(4-)  (cytosol)
   Genes: A13K_RS01060 or WP_001059069.1 or A13K_RS08390

104. 3-hydroxyacyl-CoA dehydrogenase (2-Methylacetoacetyl-CoA), EC 1.1.1.35
   (2S,3S)-3-hydroxy-2-methylbutanoyl-CoA(4-) + Nicotinamide adenine dinucleotide <=> 2-methylacetoacetyl-CoA(4-) + proton + Nicotinamide adenine dinucleotide - reduced  (cytosol)
   Genes: (unknown gene and (A13K_RS08390 or A13K_RS01060)) or (A13K_RS01060 or A13K_RS08390)

105. Fatty-Acid- Coenzyme A Ligase (Tetradecanoate), EC 6.2.1.3
   ATP + Coenzyme A + tetradecanoate (n-C14:0) => AMP + Diphosphate + Tetradecanoyl-CoA (n-C14:0CoA)  (cytosol)
   Genes: A13K_RS11640 or WP_001443143.1

106. C160 Fatty Acid Activation, EC 6.2.1.3
   ATP + Coenzyme A + Hexadecanoate (n-C16:0) => AMP + Palmitoyl-CoA (n-C16:0CoA) + Diphosphate  (cytosol)
   Genes: WP_001443143.1 or A13K_RS11640

107. Fatty-Acid- Coenzyme A Ligase (Hexadecenoate)
   ATP + Coenzyme A + Hexadecenoate (n-C16:1) <=> AMP + Hexadecenoyl-CoA (n-C16:1CoA) + Diphosphate  (cytosol)
   Genes: WP_001443143.1 or A13K_RS11640

108. C180 Fatty Acid Activation, EC 6.2.1.3
   ATP + Coenzyme A + octadecanoate (n-C18:0) => AMP + Diphosphate + Stearoyl-CoA (n-C18:0CoA)  (cytosol)
   Genes: WP_001443143.1 or A13K_RS11640

109. C181 Fatty Acid Activation, EC 6.2.1.3
   ATP + Coenzyme A + octadecenoate (n-C18:1) => AMP + Octadecenoyl-CoA (n-C18:1CoA) + Diphosphate  (cytosol)
   Genes: WP_001443143.1 or A13K_RS11640

110. fatty-acid--CoA ligase (ANTEISO15), EC 6.2.1.3
   ATP + Coenzyme A + Fatty acid (Anteiso-C15:0) <=> fa4coa,Anteiso-C15:0 CoA Anteisopentadecanoyl-CoA + AMP + Diphosphate  (cytosol)
   Genes: A13K_RS11640 or WP_001443143.1

111. fatty-acid--CoA ligase (ANTEISO17), EC 6.2.1.3
   ATP + Coenzyme A + Fatty acid (Anteiso-C17:0) <=> fa12coa,Anteiso-C17:0 CoA Anteisoheptadecanoyl-CoA + AMP + Diphosphate  (cytosol)
   Genes: WP_001443143.1 or A13K_RS11640

112. fatty-acid--CoA ligase (ISO14), EC 6.2.1.3
   ATP + Coenzyme A + Fatty acid (Iso-C14:0) <=> AMP + fa1coa,Iso-C14:0 CoA Isotetradecanoyl-CoA + Diphosphate  (cytosol)
   Genes: A13K_RS11640 or WP_001443143.1

113. fatty-acid--CoA ligase (ISO15), EC 6.2.1.3
   ATP + Coenzyme A + Fatty acid (Iso-C15:0) <=> AMP + fa3coa,Iso-C15:0 CoA Isopentadecanoyl-CoA + Diphosphate  (cytosol)
   Genes: A13K_RS11640 or WP_001443143.1

114. fatty-acid--CoA ligase (ISO16), EC 6.2.1.3
   ATP + Coenzyme A + Fatty acid (iso-C16:0) <=> AMP + fa6coa,Iso-C16:0 CoA Isohexadecanoyl-CoA + Diphosphate  (cytosol)
   Genes: WP_001443143.1 or A13K_RS11640

115. fatty-acid--CoA ligase (ISO17), EC 6.2.1.3
   ATP + Coenzyme A + Fatty acid (Iso-C17:0) <=> AMP + fa11coa, Iso-C17:0 CoA Isoheptadecanoyl-CoA + Diphosphate  (cytosol)
   Genes: A13K_RS11640 or WP_001443143.1

116. 3-hydroxyacyl-CoA dehydrogenase (acetoacetyl-CoA), EC 1.1.1.35
   Acetoacetyl-CoA + proton + Nicotinamide adenine dinucleotide - reduced <=> (S)-3-hydroxybutanoyl-CoA(4-) + Nicotinamide adenine dinucleotide  (cytosol)
   Genes: ((A13K_RS08390 or A13K_RS01060) and unknown gene) or (A13K_RS08390 or A13K_RS01060)

117. 3-hydroxyacyl-CoA dehydrogenase (3-oxohexanoyl-CoA), EC 1.1.1.35
   3-Oxohexanoyl-CoA + proton + Nicotinamide adenine dinucleotide - reduced <=> (S)-3-Hydroxyhexanoyl-CoA + Nicotinamide adenine dinucleotide  (cytosol)
   Genes: (unknown gene and (A13K_RS08390 or A13K_RS01060)) or (A13K_RS01060 or A13K_RS08390)

118. 3-hydroxyacyl-CoA dehydrogenase (3-oxooctanoyl-CoA), EC 1.1.1.35
   3-Oxooctanoyl-CoA + proton + Nicotinamide adenine dinucleotide - reduced <=> (S)-3-Hydroxyoctanoyl-CoA + Nicotinamide adenine dinucleotide  (cytosol)
   Genes: (unknown gene and (A13K_RS01060 or A13K_RS08390)) or (A13K_RS01060 or A13K_RS08390)

119. 3-hydroxyacyl-CoA dehydratase (3-hydroxyoctanoyl-CoA), EC 4.2.1.17
   (S)-3-Hydroxyoctanoyl-CoA <=> Water + trans-Oct-2-enoyl-CoA  (cytosol)
   Genes: A13K_RS01060 or A13K_RS08390 or WP_001059069.1

120. 3-hydroxyacyl-CoA dehydrogenase (3-oxodecanoyl-CoA), EC 1.1.1.35
   3-Oxodecanoyl-CoA + proton + Nicotinamide adenine dinucleotide - reduced <=> (S)-3-Hydroxydecanoyl-CoA + Nicotinamide adenine dinucleotide  (cytosol)
   Genes: ((A13K_RS01060 or A13K_RS08390) and unknown gene) or (A13K_RS01060 or A13K_RS08390)

121. 3-hydroxyacyl-CoA dehydratase (3-hydroxydecanoyl-CoA), EC 4.2.1.17
   (S)-3-Hydroxydecanoyl-CoA <=> trans-Dec-2-enoyl-CoA + Water  (cytosol)
   Genes: WP_001059069.1 or A13K_RS08390 or A13K_RS01060

122. 3-hydroxyacyl-CoA dehydrogenase (3-oxododecanoyl-CoA), EC 1.1.1.35
   3-Oxododecanoyl-CoA + proton + Nicotinamide adenine dinucleotide - reduced <=> (S)-3-Hydroxydodecanoyl-CoA + Nicotinamide adenine dinucleotide  (cytosol)
   Genes: (unknown gene and (A13K_RS08390 or A13K_RS01060)) or (A13K_RS08390 or A13K_RS01060)

123. 3-hydroxyacyl-CoA dehydratase (3-hydroxydodecanoyl-CoA), EC 4.2.1.17
   (S)-3-Hydroxydodecanoyl-CoA <=> trans-Dodec-2-enoyl-CoA + Water  (cytosol)
   Genes: WP_001059069.1 or A13K_RS08390 or A13K_RS01060

124. 3-hydroxyacyl-CoA dehydrogenase (3-oxotetradecanoyl-CoA), EC 1.1.1.35
   3-Oxotetradecanoyl-CoA + proton + Nicotinamide adenine dinucleotide - reduced <=> (S)-3-Hydroxytetradecanoyl-CoA + Nicotinamide adenine dinucleotide  (cytosol)
   Genes: ((A13K_RS08390 or A13K_RS01060) and unknown gene) or (A13K_RS08390 or A13K_RS01060)

125. 3-hydroxyacyl-CoA dehydratase (3-hydroxytetradecanoyl-CoA), EC 4.2.1.17
   (S)-3-Hydroxytetradecanoyl-CoA <=> Water + trans-Tetradec-2-enoyl-CoA  (cytosol)
   Genes: A13K_RS01060 or A13K_RS08390 or WP_001059069.1

126. 3-hydroxyacyl-CoA dehydrogenase (3-oxohexadecanoyl-CoA), EC 1.1.1.35
   3-oxopalmitoyl-CoA(4-) + proton + Nicotinamide adenine dinucleotide - reduced <=> (S)-3-Hydroxyhexadecanoyl-CoA + Nicotinamide adenine dinucleotide  (cytosol)
   Genes: (unknown gene and (A13K_RS08390 or A13K_RS01060)) or (A13K_RS01060 or A13K_RS08390)

127. 3-hydroxyacyl-CoA dehydratase (3-hydroxyhexadecanoyl-CoA), EC 4.2.1.17
   (S)-3-Hydroxyhexadecanoyl-CoA <=> Water + trans-Hexadec-2-enoyl-CoA  (cytosol)
   Genes: WP_001059069.1 or A13K_RS08390 or A13K_RS01060

128. 3-hydroxyadipyl-CoA dehydrogenase (NADH), EC 1.1.1.35
   (3S)-3-Hydroxyadipyl-CoA + Nicotinamide adenine dinucleotide => proton + Nicotinamide adenine dinucleotide - reduced + 3-Oxoadipyl-CoA  (cytosol)
   Genes: (unknown gene and (A13K_RS08390 or A13K_RS01060)) or (A13K_RS08390 or A13K_RS01060)

129. Palmitoyl Coenzyme A Hydrolase
   docosanoylcoa + Water <=> Coenzyme A + Behenic acid + proton  (cytosol)
   Genes: A13K_RS18780 or A13K_RS09280

130. Palmitoyl Coenzyme A Hydrolase, EC 3.1.2.2
   Water + tetracosanoyl-CoA (n-C24:0CoA) <=> Coenzyme A + proton + lignocerate  (cytosol)
   Genes: A13K_RS18780 or A13K_RS09280

131. RE3237
   Water + nervonyl coenzyme A <=> Coenzyme A + proton + nervonate  (cytosol)
   Genes: A13K_RS09280 or A13K_RS18780

132. RE3238
   11-cis-eicosenoyl-CoA + Water <=> Eicosenoic acid + Coenzyme A + proton  (cytosol)
   Genes: A13K_RS09280 or A13K_RS18780

133. RE3239
   cis-13-docosenoyl-CoA + Water <=> Coenzyme A + docosenoic acid (C22:1) + proton  (cytosol)
   Genes: A13K_RS18780 or A13K_RS09280